pyruvate fermentation to isobutanol (engineered) in an organism or community that the file does not name
Subsystem of Rectum.out.p_ctg.gfa.seq.fa.len.circular.fa.160 (ParkinsonLab/ChickenGIT_modeling), a genome-scale metabolic model of an organism or community that the file does not name. It holds 17 reactions and 3 genes.

- NAD + Ethanol <=> H+ + Acetaldehyde + NADH in the cytosol. Ethanol:NAD+ oxidoreductase (EC 1.1.1.1), encoded by Rectum_out_p_ctg_gfa_seq_fa_len_circular_920247_917671.
- NAD + Glycerol <=> H+ + NADH + D-Glyceraldehyde in the cytosol. Glycerol:NAD+ oxidoreductase (EC 1.1.1.1), encoded by Rectum_out_p_ctg_gfa_seq_fa_len_circular_920247_917671 or Rectum_out_p_ctg_gfa_seq_fa_len_circular_946589_945759.
- NAD + Retinol <=> H+ + NADH + Retinal in the cytosol. Retinol:NAD+ oxidoreductase (EC 1.1.1.1), encoded by Rectum_out_p_ctg_gfa_seq_fa_len_circular_920247_917671.
- H+ + NADH + Propanal <=> NAD + Optal in the cytosol. Propane-1,3-diol:NAD+ 1-oxidoreductase (EC 1.1.1.1), encoded by Rectum_out_p_ctg_gfa_seq_fa_len_circular_843_2000 or Rectum_out_p_ctg_gfa_seq_fa_len_circular_920247_917671.
- NAD + 2-phenylethanol <=> H+ + NADH + alpha-Tolualdehyde in the cytosol. Phenylethylalcohol:NAD+ oxidoreductase (EC 1.1.1.1), encoded by Rectum_out_p_ctg_gfa_seq_fa_len_circular_920247_917671.
- NAD + Tyrosol <=> H+ + NADH + 4-Hydroxyphenylacetaldehyde in the cytosol. 4-Hydroxyphenylethanol:NAD+ oxidoreductase (EC 1.1.1.1), encoded by Rectum_out_p_ctg_gfa_seq_fa_len_circular_920247_917671.
- NAD + 5beta-Cholestane-3alpha,7alpha,26-triol <=> H+ + NADH + 3alpha,7alpha-Dihydroxy-5beta-cholestan-26-al in the cytosol. rxn03282 (EC 1.1.1.1), encoded by Rectum_out_p_ctg_gfa_seq_fa_len_circular_920247_917671.
- NAD + 3,4-Dihydroxyphenylethyleneglycol <=> H+ + NADH + 3,4-Dihydroxymandelaldehyde in the cytosol. 3,4-Dihydroxyphenylethyleneglycol:NAD+ oxidoreductase (EC 1.1.1.1), encoded by Rectum_out_p_ctg_gfa_seq_fa_len_circular_920247_917671.
- NAD + Isoamyl alcohol <=> H+ + NADH + 3-Methylbutanal in the cytosol. 3-Methylbutanol:NAD(P) oxidoreductase (EC 1.1.1.1), encoded by Rectum_out_p_ctg_gfa_seq_fa_len_circular_920247_917671.
- NAD + 1-Naphthalenemethanol <=> H+ + NADH + 1-Naphthaldehyde in the cytosol. 1-hydroxymethylnaphthalene:NAD+ oxidoreductase (EC 1.1.1.1), encoded by Rectum_out_p_ctg_gfa_seq_fa_len_circular_920247_917671.
- NAD + (2-Naphthyl)methanol <=> H+ + NADH + 2-Naphthaldehyde in the cytosol. (2-naphthyl)methanol:NAD+ oxidoreductase (EC 1.1.1.1), encoded by Rectum_out_p_ctg_gfa_seq_fa_len_circular_920247_917671.
- H+ + NADH + Chloral hydrate => H2O + NAD + Trichloroethanol in the cytosol. Trichloroethanol:NAD+ oxidoreductase (EC 1.1.1.1), encoded by Rectum_out_p_ctg_gfa_seq_fa_len_circular_920247_917671.
- H+ + NADH + Aldophosphamide <=> NAD + Alcophosphamide in the cytosol. alcophosphamide:NAD+ oxidoreductase (EC 1.1.1.1), encoded by Rectum_out_p_ctg_gfa_seq_fa_len_circular_920247_917671.
- NAD + 2-Phenyl-1,3-propanediol monocarbamate <=> H+ + NADH + 3-Carbamoyl-2-phenylpropionaldehyde in the cytosol. 2-phenyl-1,3-propanediol monocarbamate:NAD+ oxidoreductase (EC 1.1.1.1), encoded by Rectum_out_p_ctg_gfa_seq_fa_len_circular_920247_917671.
- NAD + 4-Hydroxy-5-phenyltetrahydro-1,3-oxazin-2-one <=> H+ + NADH + 5-Phenyl-1,3-oxazinane-2,4-dione in the cytosol. 4-hydroxy-5-phenyltetrahydro-1,3-oxazin-2-one:NAD+ oxidoreductase (EC 1.1.1.1), encoded by Rectum_out_p_ctg_gfa_seq_fa_len_circular_920247_917671.
- NAD + trans-3-Chloro-2-propene-1-ol <=> H+ + NADH + 3-Chloroallyl aldehyde in the cytosol. trans-3-Chloro-2-propene-1-ol:NAD+ oxidoreductase (EC 1.1.1.1), encoded by Rectum_out_p_ctg_gfa_seq_fa_len_circular_920247_917671.
- NAD + cis-3-Chloro-2-propene-1-ol <=> H+ + NADH + cis-3-Chloroallyl aldehyde in the cytosol. cis-3-Chloro-2-propene-1-ol:NAD+ oxidoreductase (EC 1.1.1.1), encoded by Rectum_out_p_ctg_gfa_seq_fa_len_circular_920247_917671.